# Chloroalkane and chloroalkene degradation - Alpha proteobacterium HIMB59
KEGG pathway apc00625
Organism: Alpha proteobacterium HIMB59 (Prokaryotes > Bacteria > Alphaproteobacteria > unclassified Pelagibacteraceae)
The steps and any description are KEGG's general ones. This genome's genes are matched to them by orthology.
Class: Metabolism > Xenobiotics biodegradation and metabolism

## Reactions
  Chloroacetaldehyde => Chloroacetic acid. Chloroacetaldehyde + NAD+ + H2O <=> Chloroacetic acid + NADH + H+ (R05286, EC 1.2.1.3). Catalysed by aldehyde dehydrogenase (NAD+): HIMB59_00011230.
  trans-3-Chloroallyl aldehyde => trans-3-Chloroacrylic acid. trans-3-Chloroallyl aldehyde + H2O <=> trans-3-Chloroacrylic acid + 2 H+ (R05237, EC 1.2.1.3). Catalysed by aldehyde dehydrogenase (NAD+): HIMB59_00011230.
  cis-3-Chloroallyl aldehyde => cis-3-Chloroacrylic acid. cis-3-Chloroallyl aldehyde + H2O <=> cis-3-Chloroacrylic acid + 2 H+ (R05238, EC 1.2.1.3). Catalysed by aldehyde dehydrogenase (NAD+): HIMB59_00011230.
